coh2_transposed_filled_constrained (YahyaFarooqi/AntiGEM): Valine, leucine, and isoleucine metabolism
Organism: Bacillus subtilis subsp. subtilis str. 168
15 reactions and 14 genes.
The model file names no subsystems; reactions are grouped by the subsystem or pathway that their identifiers have in BiGG, VMH, KEGG or MetaCyc, so a group may be only a fragment of its pathway.

reaction | equation | compartment | EC | gene rule | PMID
ACOADH2: Acyl CoA dehydrogenase  isobutyryl CoA | 2 2-Methylprop-2-enoyl-CoA + 2 H2O → 2 Isobutyryl-CoA + O2 | cytosol | 1.3.99.2 | ydbM [BSU04520] or ldeJ [BSU18260] or fadE [BSU32820] | -
ACLS: Acetolactate synthase | H+ + 2 Pyruvate → (S)-2-Acetolactate + CO2 | cytosol | 2.2.1.6 | (ilvB [BSU28310] and ilvH [BSU28300]) or alsS [BSU36010] | -
KARA1: Ketol-acid reductoisomerase (2,3-dihydroxy-3-methylbutanoate) | (S)-2-Acetolactate + H+ + Nicotinamide adenine dinucleotide phosphate - reduced → (R)-2,3-Dihydroxy-3-methylbutanoate + Nicotinamide adenine dinucleotide phosphate | cytosol | 1.1.1.86, 1.1.1.383 | ilvC [BSU28290] | -
DHAD1: Dihydroxy-acid dehydratase (2,3-dihydroxy-3-methylbutanoate) | (R)-2,3-Dihydroxy-3-methylbutanoate → 3-Methyl-2-oxobutanoate + H2O | cytosol | 4.2.1.9 | ilvD [BSU21870] | -
IPPS: 2-isopropylmalate synthase | 3-Methyl-2-oxobutanoate + Acetyl-CoA + H2O → 3-Carboxy-3-hydroxy-4-methylpentanoate + Coenzyme A + H+ | cytosol | 2.3.3.13 | leuA [BSU28280] | -
IPPMIb: 2-isopropylmalate hydratase | 3-Carboxy-3-hydroxy-4-methylpentanoate → 2-Isopropylmaleate + H2O | cytosol | 4.2.1.33 | leuC [BSU28260] and leuD [BSU28250] | -
IPPMIa: 3-isopropylmalate dehydratase | 2-Isopropylmaleate + H2O → 3-Carboxy-2-hydroxy-4-methylpentanoate | cytosol | 4.2.1.33 | leuC [BSU28260] and leuD [BSU28250] | -
IPMD: 3-isopropylmalate dehydrogenase | 3-Carboxy-2-hydroxy-4-methylpentanoate + Nicotinamide adenine dinucleotide → 3-Carboxy-4-methyl-2-oxopentanoate + H+ + Nicotinamide adenine dinucleotide - reduced | cytosol | 1.1.1.85 | leuB [BSU28270] | -
OMCDC: 2-Oxo-4-methyl-3-carboxypentanoate decarboxylation | 3-Carboxy-4-methyl-2-oxopentanoate + H+ → 4-Methyl-2-oxopentanoate + CO2 | cytosol | 1.1.1.85 | - | -
LEUTA: Leucine transaminase | 4-Methyl-2-oxopentanoate + L-Glutamate → 2-Oxoglutarate + L-Leucine | cytosol | 2.6.1.42, 2.6.1.6, 2.6.1.67 | ilvK [BSU38550] or ilvE [BSU02390] | -
VALTA: Valine transaminase | 3-Methyl-2-oxobutanoate + L-Glutamate → 2-Oxoglutarate + L-Valine | cytosol | 2.6.1.42, 2.6.1.6 | ilvK [BSU38550] or ilvE [BSU02390] | -
ACHBS: 2-aceto-2-hydroxybutanoate synthase | 2-Oxobutanoate + H+ + Pyruvate → (S)-2-Aceto-2-hydroxybutanoate + CO2 | cytosol | 2.2.1.6 | alsS [BSU36010] or (ilvB [BSU28310] and ilvH [BSU28300]) | -
KARA2: Ketol-acid reductoisomerase (2-Acetolactate) | (S)-2-Aceto-2-hydroxybutanoate + H+ + Nicotinamide adenine dinucleotide phosphate - reduced → (R)-2,3-Dihydroxy-3-methylpentanoate + Nicotinamide adenine dinucleotide phosphate | cytosol | 1.1.1.86 | ilvC [BSU28290] | -
DHAD2: Dihydroxy-acid dehydratase (2,3-dihydroxy-3-methylpentanoate) | (R)-2,3-Dihydroxy-3-methylpentanoate → (S)-3-Methyl-2-oxopentanoate + H2O | cytosol | 4.2.1.9 | ilvD [BSU21870] | -
ILETA: Isoleucine transaminase | (S)-3-Methyl-2-oxopentanoate + L-Glutamate → 2-Oxoglutarate + L-Isoleucine | cytosol | 2.6.1.42 | ilvE [BSU02390] or ilvK [BSU38550] | -

Genes: ydbM, ldeJ, fadE, ilvD, ilvE, ilvK, leuB, leuA, leuC, leuD, ilvC, ilvB, ilvH, alsS